Organism: Homo sapiens
Category: Metabolite Pathway / Metabolic

Description:
A triglyceride (TG, triacylglycerol, TAG, or triacylglyceride) is an ester derived from glycerol and three fatty acids. Triglycerides are the main constituents of body fat in humans and other animals, as well as vegetable fat. They are also present in the blood to enable the bidirectional transference of adipose fat and blood glucose from the liver, and are a major component of human skin oils. (Wikipedia) De novo biosynthesis of triglycerides is also known as the phosphatidic acid pathway, and it is mainly associated with the liver and adipose tissue. All membrane-localized enzymes are coloured dark green in the image. First, dihydroxyacetone phosphate (or glycerone phosphate) from glycolysis is used by the cytosolic enzyme glycerol-3-phosphate dehydrogenase [NAD(+)] to synthesize sn-glycerol 3-phosphate. Second, the mitochondrial outer membrane enzyme glycerol-3-phosphate acyltransferase esterifies an acyl-group to the sn-1 position of sn-glycerol 3-phosphate to form 1-acyl-sn-glycerol 3-phosphate (lysophosphatidic acid or LPA). The next three steps are localized to the endoplasmic reticulum membrane. The enzyme 1-acyl-sn-glycerol-3-phosphate acyltransferase converts LPA into phosphatidic acid (1,2-diacyl-sn-glycerol 3-phosphate) by esterifying an acyl-group to the sn-2 position of the glycerol backbone. Next, magnesium-dependent phosphatidate phosphatase catalyzes the conversion of phosphatidic acid into diacylglycerol. Last, the enzyme diacylglycerol O-acyltransferase synthesizes triacylglycerol from diacylglycerol and a fatty acyl-CoA.

Reactions:
1. NADH + Dihydroxyacetone phosphate + Hydrogen Ion => NAD + Glycerol 3-phosphate; catalysed by Glycerol-3-phosphate dehydrogenase [NAD(+)], cytoplasmic (GPD1)
2. Decanoyl-CoA + Glycerol 3-phosphate => Coenzyme A + LPA(10:0/0:0); catalysed by Glycerol-3-phosphate acyltransferase 1, mitochondrial (GPAM)
3. LPA(10:0/0:0) + Pentadecanoyl-CoA => Coenzyme A + PA(10:0/15:0); catalysed by 1-acyl-sn-glycerol-3-phosphate acyltransferase alpha (AGPAT1)
4. PA(10:0/15:0) + Water => DG(10:0/15:0/0:0) + Phosphate; catalysed by Phosphatidate phosphatase LPIN1 (LPIN1)
5. Stearoyl-CoA + DG(10:0/15:0/0:0) => Coenzyme A + TG(10:0/15:0/18:0); catalysed by Diacylglycerol O-acyltransferase 1 (DGAT1)

Linked pathways:
Glycolysis via Dihydroxyacetone phosphate

Proteins:
Glycerol-3-phosphate acyltransferase 1, mitochondrial (GPAM, Q9HCL2); Glycerol-3-phosphate dehydrogenase [NAD(+)], cytoplasmic (GPD1, P21695); 1-acyl-sn-glycerol-3-phosphate acyltransferase alpha (AGPAT1, Q99943); Diacylglycerol O-acyltransferase 1 (DGAT1, O75907); Phosphatidate phosphatase LPIN1 (LPIN1, Q14693)

Metabolites:
Coenzyme A; DG(10:0/15:0/0:0); Decanoyl-CoA; Dihydroxyacetone phosphate; Glycerol 3-phosphate; Hydrogen Ion; LPA(10:0/0:0); NAD; NADH; PA(10:0/15:0); Pentadecanoyl-CoA; Phosphate; Stearoyl-CoA; TG(10:0/15:0/18:0); Water

References:
PMID 18238778, PMID 21873652, PMID 16214399, PMID 8944226, PMID 24549054, PMID 7772607, PMID 14702039, PMID 17974005

Pathway: De Novo Triacylglycerol Biosynthesis TG(10:0/15:0/18:0) (SMP0026834, PW027709)